Chlorocyclohexane and chlorobenzene degradation in an organism or community that the file does not name
Subsystem of 1496.5035.PATRIC.KEGGprot.bhi (csbl/cdifficile_diet_interactions), a genome-scale metabolic model of an organism or community that the file does not name. It holds 7 reactions and 4 genes.
The model file names no subsystems; reactions are grouped by the subsystem or pathway that their identifiers have in BiGG, VMH, KEGG or MetaCyc, so a group may be only a fragment of its pathway.
The model names genes by KEGG entries, such as pla:Plav_2252. These are probably homologs, not this organism's own genes.

1. 4-carboxymethylenebut-2-en-4-olide lactonohydrolase (rxn38509_c), EC 3.1.1.45
   trans-4-Carboxymethylenebut-2-en-4-olide + H2O <=> Maleylacetate + H+  (cytosol)
   Genes: pla:Plav_2252 or mgy:MGMSRv2__3679

2. 4-Carboxymethylenebut-2-en-4-olide lactonohydrolase (rxn38059_c), EC 3.1.1.45
   4-Carboxymethylenebut-2-en-4-olide + H2O <=> H+ + Maleylacetate  (cytosol)
   Genes: pla:Plav_2252 or mgy:MGMSRv2__3679

3. 4-carboxymethylenebut-2-en-4-olide lactonohydrolase (rxn04650_c), EC 3.1.1.45
   2,5-Dichloro-carboxymethylenebut-2-en-4-olide + H2O => 2,5-Dichloro-4-oxohex-2-enedioate + H+  (cytosol)
   Genes: pla:Plav_2252 or mgy:MGMSRv2__3679

4. 2,3,5-trichlorodienelactone lactonohydrolase (rxn15998_c), EC 3.1.1.45
   2,3,5-Trichlorodienelactone + H2O => 2,3,5-Trichloromaleylacetate + H+  (cytosol)
   Genes: pla:Plav_2252 or mgy:MGMSRv2__3679

5. Chloroacetic acid halidohydrolase (rxn03599_c), EC 3.8.1.2, 3.8.1.3
   Chloroacetic acid + H2O <=> H+ + Cl- + Glycolate  (cytosol)
   Genes: cdc:CD196_1657

6. rxn03691 (rxn03691_c), EC 5.5.1.1
   3-Chloro-cis,cis-muconate + H+ <=> Protoanemonin + CO2 + Cl-  (cytosol)
   Genes: pdx:Psed_0821

7. Protoanemonin lactonohydrolase (rxn03800_c), EC 3.1.1.45
   Protoanemonin + H2O <=> cis-Acetylacrylate + H+  (cytosol)
   Genes: pla:Plav_2252 or mgy:MGMSRv2__3679